EMBL GEMs Clostridium ventriculi 2789STDY5834858: Alanine and Aspartate Metabolism
Organism: Clostridium ventriculi 2789STDY5834858
6 reactions and 8 genes.
The model file names no subsystems; reactions are grouped by the subsystem or pathway that their identifiers have in BiGG, VMH, KEGG or MetaCyc, so a group may be only a fragment of its pathway.

1. Alanine racemase, EC 5.1.1.1
   L-Alanine <-> D-Alanine  (cytosol)
   Genes: WP_055257058.1 or WP_055257405.1

2. L-alanine transaminase, EC 2.6.1.2
   2-Oxoglutarate + L-Alanine <-> L-Glutamate + Pyruvate  (cytosol)
   Genes: WP_055257962.1

3. Aspartate transaminase, EC 2.6.1.1
   2-Oxoglutarate + L-Aspartate <-> L-Glutamate + Oxaloacetate  (cytosol)
   Genes: WP_055257138.1 or WP_055259271.1

4. L-asparaginase, EC 3.5.1.38
   L-Asparagine + H2O -> L-Aspartate + Ammonium  (cytosol)
   Genes: WP_055257214.1

5. Asparagine synthase (glutamine-hydrolysing), EC 6.3.5.4
   L-Aspartate + ATP + L-Glutamine + H2O -> AMP + L-Asparagine + L-Glutamate + H+ + Diphosphate  (cytosol)
   Genes: WP_055258075.1

6. Asparagine synthetase, EC 6.3.1.1
   L-Aspartate + ATP + Ammonium -> AMP + L-Asparagine + H+ + Diphosphate  (cytosol)
   Genes: WP_055257323.1

Genes: WP_055257058.1, WP_055257405.1, WP_055257962.1, WP_055257214.1, WP_055258075.1, WP_055257323.1, WP_055257138.1, WP_055259271.1